EMBL GEMs Lactobacillus sanfranciscensis TMW 1 1304: Transport, Inner Membrane
Organism: Lactobacillus sanfranciscensis TMW 1 1304
50 reactions and 16 genes.
The model file names no subsystems; reactions are grouped by the subsystem or pathway that their identifiers have in BiGG, VMH, KEGG or MetaCyc, so a group may be only a fragment of its pathway.

1. 1,2 diacylglycerol transport via flipping (periplasm to cytoplasm, n-C14:1)
   1,2-Diacyl-sn-glycerol (ditetradec-7-enoyl, n-C14:1) [periplasm] -> 1,2-Diacyl-sn-glycerol (ditetradec-7-enoyl, n-C14:1) [cytosol]

2. 1,2 diacylglycerol transport via flipping (periplasm to cytoplasm, n-C16:0)
   1,2-Diacyl-sn-glycerol (dihexadecanoyl, n-C16:0) [periplasm] -> 1,2-Diacyl-sn-glycerol (dihexadecanoyl, n-C16:0) [cytosol]

3. 1,2 diacylglycerol transport via flipping (periplasm to cytoplasm, n-C16:1)
   1,2-Diacyl-sn-glycerol (dihexadec-9-enoyl, n-C16:1) [periplasm] -> 1,2-Diacyl-sn-glycerol (dihexadec-9-enoyl, n-C16:1) [cytosol]

4. 2-Acyl-sn-glycero-3-phosphatidate (n-C12:0) transporter via facilitated diffusion (periplasm)
   2-dodecanoyl-sn-glycerol 3-phosphate [periplasm] -> 2-dodecanoyl-sn-glycerol 3-phosphate [cytosol]

5. 2-Acyl-sn-glycero-3-phosphatidate (n-C14:0) transporter via facilitated diffusion (periplasm)
   2-tetradecanoyl-sn-glycerol 3-phosphate [periplasm] -> 2-tetradecanoyl-sn-glycerol 3-phosphate [cytosol]

6. 2-Acyl-sn-glycero-3-phosphatidate (n-C18:0) transporter via facilitated diffusion (periplasm)
   2-octadecanoyl-sn-glycerol 3-phosphate [periplasm] -> 2-octadecanoyl-sn-glycerol 3-phosphate [cytosol]

7. 2-Acyl-sn-glycero-3-phosphatidate (n-C18:1) transporter via facilitated diffusion (periplasm)
   2-octadec-11-enoyl-sn-glycerol 3-phosphate [periplasm] -> 2-octadec-11-enoyl-sn-glycerol 3-phosphate [cytosol]

8. 2-Acyl-sn-glycero-3-phosphoethanolamine (n-C12:0) transporter via facilitated diffusion (periplasm)
   2-Acyl-sn-glycero-3-phosphoethanolamine (n-C12:0) [periplasm] -> 2-Acyl-sn-glycero-3-phosphoethanolamine (n-C12:0) [cytosol]

9. 2-Acyl-sn-glycero-3-phosphoethanolamine (n-C14:0) transporter via facilitated diffusion (periplasm)
   2-Acyl-sn-glycero-3-phosphoethanolamine (n-C14:0) [periplasm] -> 2-Acyl-sn-glycero-3-phosphoethanolamine (n-C14:0) [cytosol]

10. 2-Acyl-sn-glycero-3-phosphoethanolamine (n-C14:1) transporter via facilitated diffusion (periplasm)
   2-Acyl-sn-glycero-3-phosphoethanolamine (n-C14:1) [periplasm] -> 2-Acyl-sn-glycero-3-phosphoethanolamine (n-C14:1) [cytosol]

11. 2-Acyl-sn-glycero-3-phosphoethanolamine (n-C16:0) transporter via facilitated diffusion (periplasm)
   2-Acyl-sn-glycero-3-phosphoethanolamine (n-C16:0) [periplasm] -> 2-Acyl-sn-glycero-3-phosphoethanolamine (n-C16:0) [cytosol]

12. 2-Acyl-sn-glycero-3-phosphoethanolamine (n-C18:0) transporter via facilitated diffusion (periplasm)
   2-Acyl-sn-glycero-3-phosphoethanolamine (n-C18:0) [periplasm] -> 2-Acyl-sn-glycero-3-phosphoethanolamine (n-C18:0) [cytosol]

13. 2-Acyl-sn-glycero-3-phosphoethanolamine (n-C18:1) transporter via facilitated diffusion (periplasm)
   2-Acyl-sn-glycero-3-phosphoethanolamine (n-C18:1) [periplasm] -> 2-Acyl-sn-glycero-3-phosphoethanolamine (n-C18:1) [cytosol]

14. 3OXOADPt LPAREN pp RPAREN
   H+ [periplasm] + 3-Oxoadipate [periplasm] <-> H+ [cytosol] + 3-Oxoadipate [cytosol]

15. Aminoimidazole riboside facilitated transport periplasm
   Aminoimidazole-riboside [periplasm] <-> Aminoimidazole-riboside [cytosol]

16. Arginine/ornithine antiporter (periplasm)
   Ornithine [cytosol] + L-Arginine [periplasm] <-> L-Arginine [cytosol] + Ornithine [periplasm]
   Genes: WP_014081875.1 or WP_014082451.1

17. L-aspartate transport in via proton symport (periplasm)
   L-Aspartate [periplasm] + H+ [periplasm] -> L-Aspartate [cytosol] + H+ [cytosol]
   Genes: WP_041817488.1

18. Calcium transport via ABC system (periplasm), EC 3.6.3.8
   ATP [cytosol] + H2O [cytosol] + Calcium [periplasm] -> ADP [cytosol] + Calcium [cytosol] + H+ [cytosol] + Phosphate [cytosol]
   Genes: WP_014081533.1 or WP_081462390.1

19. L-Cysteinylglycine (Cys-Gly) transport via ABC system (periplasm)
   ATP [cytosol] + H2O [cytosol] + Cys-Gly [periplasm] -> ADP [cytosol] + Cys-Gly [cytosol] + H+ [cytosol] + Phosphate [cytosol]

20. L-cysteine export via ABC system (cytoplasm to periplasm), EC 3.6.3.21
   ATP [cytosol] + L-Cysteine [cytosol] + H2O [cytosol] -> ADP [cytosol] + H+ [cytosol] + Phosphate [cytosol] + L-Cysteine [periplasm]
   Genes: WP_014081981.1 and WP_041817744.1

21. Iron (II) transport via ABC system (GTP) (periplasm)
   GTP [cytosol] + H2O [cytosol] + Fe2+ [periplasm] -> Fe2+ [cytosol] + GDP [cytosol] + H+ [cytosol] + Phosphate [cytosol]
   Genes: era

22. Iron (III) transport via ABC system (GTP) (periplasm)
   GTP [cytosol] + H2O [cytosol] + Fe3+ [periplasm] -> Fe3+ [cytosol] + GDP [cytosol] + H+ [cytosol] + Phosphate [cytosol]
   Genes: era

23. L-glutamate transport via proton symport, reversible (periplasm)
   L-Glutamate [periplasm] + H+ [periplasm] <-> L-Glutamate [cytosol] + H+ [cytosol]
   Genes: WP_041817488.1

24. Sn-Glycerol 3-phosphate transport via ABC system (periplasm), EC 3.6.3.20
   ATP [cytosol] + H2O [cytosol] + Glycerol 3-phosphate [periplasm] -> ADP [cytosol] + Glycerol 3-phosphate [cytosol] + H+ [cytosol] + Phosphate [cytosol]

25. Glycerol transport via channel (periplasm)
   Glycerol [cytosol] <-> Glycerol [periplasm]
   Genes: none (spontaneous)

26. Glutathione export via ABC system (cytoplasm to periplasm)
   ATP [cytosol] + Reduced glutathione [cytosol] + H2O [cytosol] -> ADP [cytosol] + H+ [cytosol] + Phosphate [cytosol] + Reduced glutathione [periplasm]
   Genes: WP_014081981.1 and WP_041817744.1

27. H2O transport via diffusion (periplasm)
   H2O [periplasm] <-> H2O [cytosol]
   Genes: none (spontaneous)

28. L-lysine transport in via proton symport (periplasm)
   H+ [periplasm] + L-Lysine [periplasm] -> H+ [cytosol] + L-Lysine [cytosol]
   Genes: WP_014082397.1

29. S-methylmethionine permease (periplasm)
   H+ [periplasm] + S-Methyl-L-methionine [periplasm] -> H+ [cytosol] + S-Methyl-L-methionine [cytosol]
   Genes: WP_041817635.1

30. NMN transport via NMN glycohydrolase (periplasm), EC 3.2.2.14
   H2O [cytosol] + NMN [periplasm] -> H+ [cytosol] + Nicotinamide [cytosol] + Alpha-D-Ribose 5-phosphate [cytosol]

31. Phosphatidate transport via ABC system (n-C12:0, periplasm)
   ATP [cytosol] + H2O [cytosol] + 1,2-didodecanoyl-sn-glycerol 3-phosphate [cytosol] -> ADP [cytosol] + H+ [cytosol] + Phosphate [cytosol] + 1,2-didodecanoyl-sn-glycerol 3-phosphate [periplasm]
   Genes: WP_049777596.1

32. Phosphatidate transport via ABC system (n-C14:0, periplasm)
   ATP [cytosol] + H2O [cytosol] + 1,2-ditetradecanoyl-sn-glycerol 3-phosphate [cytosol] -> ADP [cytosol] + H+ [cytosol] + Phosphate [cytosol] + 1,2-ditetradecanoyl-sn-glycerol 3-phosphate [periplasm]
   Genes: WP_049777596.1

33. Phosphatidate transport via ABC system (n-C14:1, periplasm)
   ATP [cytosol] + H2O [cytosol] + 1,2-ditetradec-7-enoyl-sn-glycerol 3-phosphate [cytosol] -> ADP [cytosol] + H+ [cytosol] + Phosphate [cytosol] + 1,2-ditetradec-7-enoyl-sn-glycerol 3-phosphate [periplasm]
   Genes: WP_049777596.1

34. Phosphatidate transport via ABC system (n-C16:0, periplasm)
   ATP [cytosol] + H2O [cytosol] + 1,2-dihexadecanoyl-sn-glycerol 3-phosphate [cytosol] -> ADP [cytosol] + H+ [cytosol] + Phosphate [cytosol] + 1,2-dihexadecanoyl-sn-glycerol 3-phosphate [periplasm]
   Genes: WP_049777596.1

35. Phosphatidate transport via ABC system (n-C16:1, periplasm)
   ATP [cytosol] + H2O [cytosol] + 1,2-dihexadec-9-enoyl-sn-glycerol 3-phosphate [cytosol] -> ADP [cytosol] + H+ [cytosol] + Phosphate [cytosol] + 1,2-dihexadec-9-enoyl-sn-glycerol 3-phosphate [periplasm]
   Genes: WP_049777596.1

36. Phosphatidate transport via ABC system (n-C18:0, periplasm)
   ATP [cytosol] + H2O [cytosol] + 1,2-dioctadecanoyl-sn-glycerol 3-phosphate [cytosol] -> ADP [cytosol] + H+ [cytosol] + Phosphate [cytosol] + 1,2-dioctadecanoyl-sn-glycerol 3-phosphate [periplasm]
   Genes: WP_049777596.1

37. Phosphatidate transport via ABC system (n-C18:1, periplasm)
   ATP [cytosol] + H2O [cytosol] + 1,2-dioctadec-11-enoyl-sn-glycerol 3-phosphate [cytosol] -> ADP [cytosol] + H+ [cytosol] + Phosphate [cytosol] + 1,2-dioctadec-11-enoyl-sn-glycerol 3-phosphate [periplasm]
   Genes: WP_049777596.1

38. Phosphatidylethanolamine transport via ABC system (n-C12:0, periplasm)
   ATP [cytosol] + H2O [cytosol] + Phosphatidylethanolamine (didodecanoyl, n-C12:0) [cytosol] -> ADP [cytosol] + H+ [cytosol] + Phosphate [cytosol] + Phosphatidylethanolamine (didodecanoyl, n-C12:0) [periplasm]
   Genes: WP_014081818.1 or WP_049777596.1

39. Phosphatidylethanolamine transport via ABC system (n-C14:0, periplasm)
   ATP [cytosol] + H2O [cytosol] + Phosphatidylethanolamine (ditetradecanoyl, n-C14:0) [cytosol] -> ADP [cytosol] + H+ [cytosol] + Phosphate [cytosol] + Phosphatidylethanolamine (ditetradecanoyl, n-C14:0) [periplasm]
   Genes: WP_049777596.1

40. Phosphatidylethanolamine transport via ABC system (n-C14:1, periplasm)
   ATP [cytosol] + H2O [cytosol] + Phosphatidylethanolamine (ditetradec-7-enoyl, n-C14:1) [cytosol] -> ADP [cytosol] + H+ [cytosol] + Phosphate [cytosol] + Phosphatidylethanolamine (ditetradec-7-enoyl, n-C14:1) [periplasm]
   Genes: WP_049777596.1

41. Phosphatidylethanolamine transport via ABC system (n-C16:0, periplasm)
   ATP [cytosol] + H2O [cytosol] + Phosphatidylethanolamine (dihexadecanoyl, n-C16:0) [cytosol] -> ADP [cytosol] + H+ [cytosol] + Phosphate [cytosol] + Phosphatidylethanolamine (dihexadecanoyl, n-C16:0) [periplasm]
   Genes: WP_014081818.1 or WP_049777596.1

42. Phosphatidylethanolamine transport via ABC system (n-C18:0, periplasm)
   ATP [cytosol] + H2O [cytosol] + Phosphatidylethanolamine (dioctadecanoyl, n-C18:0) [cytosol] -> ADP [cytosol] + H+ [cytosol] + Phosphate [cytosol] + Phosphatidylethanolamine (dioctadecanoyl, n-C18:0) [periplasm]
   Genes: WP_014081818.1 or WP_049777596.1

43. Phosphatidylethanolamine transport via ABC system (n-C18:1, periplasm)
   ATP [cytosol] + H2O [cytosol] + Phosphatidylethanolamine (dioctadec-11-enoyl, n-C18:1) [cytosol] -> ADP [cytosol] + H+ [cytosol] + Phosphate [cytosol] + Phosphatidylethanolamine (dioctadec-11-enoyl, n-C18:1) [periplasm]
   Genes: WP_014081818.1 or WP_049777596.1

44. Phosphatidylglycerol transport via ABC system (n-C16:0, periplasm)
   ATP [cytosol] + H2O [cytosol] + Phosphatidylglycerol (dihexadecanoyl, n-C16:0) [cytosol] -> ADP [cytosol] + H+ [cytosol] + Phosphate [cytosol] + Phosphatidylglycerol (dihexadecanoyl, n-C16:0) [periplasm]
   Genes: WP_049777596.1

45. D-arabinose transport via ABC system (periplasm)
   ATP [cytosol] + H2O [cytosol] + D Arabinose [periplasm] -> ADP [cytosol] + H+ [cytosol] + Phosphate [cytosol] + D Arabinose [cytosol]

46. D-arabinose transport via proton antiport (periplasm)
   H+ [periplasm] + D Arabinose [cytosol] -> H+ [cytosol] + D Arabinose [periplasm]
   Genes: WP_014081487.1 or WP_014082147.1 or WP_081462386.1

47. Lactose transport via proton aniport (periplasm)
   Lactose [cytosol] + H+ [periplasm] -> H+ [cytosol] + Lactose [periplasm]
   Genes: WP_014081487.1 or WP_081462386.1

48. Lactose transport via proton symport (periplasm)
   H+ [periplasm] + Lactose [periplasm] <-> H+ [cytosol] + Lactose [cytosol]

49. Melibiose transport in via symport (periplasm)
   H+ [periplasm] + Melibiose [periplasm] -> H+ [cytosol] + Melibiose [cytosol]
   Genes: WP_014081511.1

50. Melibiose transport in via antiport (periplasm)
   Melibiose [cytosol] + H+ [periplasm] -> H+ [cytosol] + Melibiose [periplasm]
   Genes: WP_014081487.1 or WP_081462386.1